One subsystem of AGORA2 Bacillus cereus R309803, a genome-scale metabolic model of Bacillus cereus R309803, version 2.01: 6 reactions and 5 genes.

reaction | equation | compartment | EC | gene rule | PMID
carbamate hydro-lyase | Cyanate + Water -> Carbamate | cytosol | 4.2.1.104 | WP_033665564.1 or BCERE0009_RS24135 | -
carbamate hydro-lyase | Carbamate + 2 proton <-> Carbon dioxide + Ammonium | cytosol | 4.2.1.104 | BCERE0009_RS24135 or WP_033665564.1 | -
Cyanate C-N-lyase | Cyanate + proton + Bicarbonate <-> Carbamate + Carbon dioxide | cytosol | - | BCERE0009_RS24135 or WP_033665564.1 | -
NADH:hydroxylamine oxidoreductase | Water + Nicotinamide adenine dinucleotide + Ammonium <-> 2 proton + Hydroxylamine + Nicotinamide adenine dinucleotide - reduced | cytosol | - | WP_000458869.1 or BCERE0009_RS15400 | -
nitric oxide dioxygenase | Nicotinamide adenine dinucleotide - reduced + 2 Nitric oxide + 2 O2 -> proton + Nicotinamide adenine dinucleotide + 2 Nitrate | cytosol | 1.14.12.17 | 526968.3.1662_87.peg | -
nitric oxide dioxygenase | Nicotinamide adenine dinucleotide phosphate - reduced + 2 Nitric oxide + 2 O2 -> proton + Nicotinamide adenine dinucleotide phosphate + 2 Nitrate | cytosol | 1.14.12.17 | 526968.3.1662_87.peg | -

Genes: WP_033665564.1, BCERE0009_RS24135, WP_000458869.1, BCERE0009_RS15400, 526968.3.1662_87.peg

Subsystem: Nitrogen metabolism